Pathway: Metabolic pathways - Aeromonas rivipollensis (part 3 of 8)
KEGG pathway arv01100
Organism: Aeromonas rivipollensis (Prokaryotes > Bacteria > other Gammaproteobacteria > Aeromonas)
Projected from a reference pathway through KEGG orthologs, so not all of it need apply to this organism.

Shikimate pathway, phosphoenolpyruvate + erythrose-4P => chorismate (module M00022, complete in this genome)
Step 7: 5-O-(1-Carboxyvinyl)-3-phosphoshikimate <=> Chorismate. 5-O-(1-Carboxyvinyl)-3-phosphoshikimate <=> Chorismate + Orthophosphate (R01714, EC 4.2.3.5). Catalysed by chorismate synthase: C7N77_13770.

Pyridoxal phosphate biosynthesis, erythrose-4P => pyridoxal-P (module M00124, complete in this genome)
Step 1: D-Erythrose 4-phosphate <=> 4-Phospho-D-erythronate. D-Erythrose 4-phosphate + NAD+ + H2O <=> 4-Phospho-D-erythronate + NADH + H+ (R01825, EC 1.2.1.72). Catalysed by D-erythrose 4-phosphate dehydrogenase: C7N77_07335.
Step 2: 4-Phospho-D-erythronate <=> 2-Oxo-3-hydroxy-4-phosphobutanoate. 4-Phospho-D-erythronate + NAD+ <=> 2-Oxo-3-hydroxy-4-phosphobutanoate + NADH + H+ (R04210, EC 1.1.1.290). Catalysed by erythronate-4-phosphate dehydrogenase: C7N77_12115.
Step 3: 2-Oxo-3-hydroxy-4-phosphobutanoate <=> O-Phospho-4-hydroxy-L-threonine. O-Phospho-4-hydroxy-L-threonine + 2-Oxoglutarate <=> 2-Oxo-3-hydroxy-4-phosphobutanoate + L-Glutamate (R05085, EC 2.6.1.52). Catalysed by phosphoserine aminotransferase: C7N77_15995.
Step 4: O-Phospho-4-hydroxy-L-threonine <=> 2-Amino-3-oxo-4-phosphonooxybutyrate. O-Phospho-4-hydroxy-L-threonine + NAD+ <=> 2-Amino-3-oxo-4-phosphonooxybutyrate + NADH + H+ (R05681, EC 1.1.1.262). Catalysed by 4-hydroxythreonine-4-phosphate dehydrogenase: pdxA (C7N77_08255).
Step 5: 2-Amino-3-oxo-4-phosphonooxybutyrate <=> 3-Amino-2-oxopropyl phosphate. 2-Amino-3-oxo-4-phosphonooxybutyrate <=> 3-Amino-2-oxopropyl phosphate + CO2 (R07406, EC 1.1.1.262). Catalysed by 4-hydroxythreonine-4-phosphate dehydrogenase: pdxA.
Step 6: 3-Amino-2-oxopropyl phosphate <=> Pyridoxine phosphate. 3-Amino-2-oxopropyl phosphate + 1-Deoxy-D-xylulose 5-phosphate <=> Pyridoxine phosphate + Orthophosphate + 2 H2O (R05838, EC 2.6.99.2). Catalysed by pyridoxine 5-phosphate synthase: C7N77_07450.
Step 7: Pyridoxine phosphate <=> Pyridoxal phosphate. Pyridoxine phosphate + Oxygen <=> Hydrogen peroxide + Pyridoxal phosphate (R00278, EC 1.4.3.5). Catalysed by pyridoxamine 5'-phosphate oxidase: pdxH (C7N77_18620).

UDP-MurNAc biosynthesis, Fru-6P => UDP-MurNAc (module M00995, complete in this genome)
Step 1: D-Fructose 6-phosphate <=> D-Glucosamine 6-phosphate. L-Glutamine + D-Fructose 6-phosphate <=> L-Glutamate + D-Glucosamine 6-phosphate (R00768, EC 2.6.1.16). Catalysed by glutamine---fructose-6-phosphate transaminase (isomerizing): glmS (C7N77_04280).
Step 2: D-Glucosamine 6-phosphate <=> alpha-D-Glucosamine 1-phosphate. alpha-D-Glucosamine 1-phosphate <=> D-Glucosamine 6-phosphate (R02060, EC 5.4.2.10). Catalysed by phosphoglucosamine mutase: C7N77_19830.
Step 3: alpha-D-Glucosamine 1-phosphate <=> N-Acetyl-alpha-D-glucosamine 1-phosphate. Acetyl-CoA + alpha-D-Glucosamine 1-phosphate <=> CoA + N-Acetyl-alpha-D-glucosamine 1-phosphate (R05332, EC 2.3.1.157). Catalysed by bifunctional UDP-N-acetylglucosamine pyrophosphorylase / glucosamine-1-phosphate N-acetyltransferase: glmU (C7N77_04250).
Step 4: N-Acetyl-alpha-D-glucosamine 1-phosphate <=> UDP-N-acetyl-alpha-D-glucosamine. UTP + N-Acetyl-alpha-D-glucosamine 1-phosphate <=> Diphosphate + UDP-N-acetyl-alpha-D-glucosamine (R00416, EC 2.7.7.23). Catalysed by bifunctional UDP-N-acetylglucosamine pyrophosphorylase / glucosamine-1-phosphate N-acetyltransferase: glmU.
Step 5: UDP-N-acetyl-alpha-D-glucosamine <=> UDP-N-acetyl-3-(1-carboxyvinyl)-D-glucosamine. Phosphoenolpyruvate + UDP-N-acetyl-alpha-D-glucosamine <=> UDP-N-acetyl-3-(1-carboxyvinyl)-D-glucosamine + Orthophosphate (R00660, EC 2.5.1.7). Catalysed by UDP-N-acetylglucosamine 1-carboxyvinyltransferase: murA (C7N77_06070).
Step 6: UDP-N-acetyl-3-(1-carboxyvinyl)-D-glucosamine <=> UDP-N-acetylmuramate. UDP-N-acetylmuramate + NAD+ <=> UDP-N-acetyl-3-(1-carboxyvinyl)-D-glucosamine + NADH + H+ (R03191, EC 1.3.1.98). Catalysed by UDP-N-acetylmuramate dehydrogenase: C7N77_05550. Alternatively: UDP-N-acetylmuramate + NADP+ <=> UDP-N-acetyl-3-(1-carboxyvinyl)-D-glucosamine + NADPH + H+ (R03192, EC 1.3.1.98). Catalysed by UDP-N-acetylmuramate dehydrogenase: C7N77_05550.

Tryptophan biosynthesis, chorismate => tryptophan (module M00023, complete in this genome)
Step 1: Chorismate <=> Anthranilate. Chorismate + Ammonia <=> Anthranilate + Pyruvate + H2O (R00985, EC 4.1.3.27). Catalysed by anthranilate synthase component I: C7N77_10865; anthranilate synthase component II: C7N77_10860. Alternatively: Chorismate + L-Glutamine <=> Anthranilate + Pyruvate + L-Glutamate (R00986, EC 4.1.3.27). Catalysed by anthranilate synthase component I: C7N77_10865; anthranilate synthase component II: C7N77_10860.
Step 2: Anthranilate <=> N-(5-Phospho-D-ribosyl)anthranilate. N-(5-Phospho-D-ribosyl)anthranilate + Diphosphate <=> Anthranilate + 5-Phospho-alpha-D-ribose 1-diphosphate (R01073, EC 2.4.2.18). Catalysed by anthranilate phosphoribosyltransferase: trpD (C7N77_10855).
Step 3: N-(5-Phospho-D-ribosyl)anthranilate <=> 1-(2-Carboxyphenylamino)-1-deoxy-D-ribulose 5-phosphate (R03509, EC 5.3.1.24). Catalysed by indole-3-glycerol phosphate synthase / phosphoribosylanthranilate isomerase: C7N77_10850.
Step 4: 1-(2-Carboxyphenylamino)-1-deoxy-D-ribulose 5-phosphate <=> Indoleglycerol phosphate. 1-(2-Carboxyphenylamino)-1-deoxy-D-ribulose 5-phosphate <=> Indoleglycerol phosphate + CO2 + H2O (R03508, EC 4.1.1.48). Catalysed by indole-3-glycerol phosphate synthase / phosphoribosylanthranilate isomerase: C7N77_10850.
Step 5: Indoleglycerol phosphate <=> L-Tryptophan. L-Serine + Indoleglycerol phosphate <=> L-Tryptophan + D-Glyceraldehyde 3-phosphate + H2O (R02722, EC 4.2.1.20). Catalysed by tryptophan synthase alpha chain: C7N77_10840; tryptophan synthase beta chain: trpB (C7N77_10845).

De novo pyrimidine biosynthesis, glutamine (+ PRPP) => UMP (module M00051, complete in this genome)
Step 1: L-Glutamine <=> Carbamoyl phosphate. 2 ATP + L-Glutamine + HCO3- + H2O <=> 2 ADP + Orthophosphate + L-Glutamate + Carbamoyl phosphate (R00575, EC 6.3.5.5). Catalysed by carbamoyl-phosphate synthase large subunit: carB (C7N77_11910); carbamoyl-phosphate synthase small subunit: C7N77_11905.
Step 2: Carbamoyl phosphate <=> N-Carbamoyl-L-aspartate. Carbamoyl phosphate + L-Aspartate <=> Orthophosphate + N-Carbamoyl-L-aspartate (R01397, EC 2.1.3.2). Catalysed by aspartate carbamoyltransferase catalytic subunit: C7N77_05325; aspartate carbamoyltransferase regulatory subunit: C7N77_05320.
Step 3: N-Carbamoyl-L-aspartate <=> (S)-Dihydroorotate. (S)-Dihydroorotate + H2O <=> N-Carbamoyl-L-aspartate (R01993, EC 3.5.2.3). Catalysed by dihydroorotase: C7N77_06170, C7N77_16890.
Step 4: (S)-Dihydroorotate <=> Orotate. (S)-Dihydroorotate + Quinone <=> Orotate + Hydroquinone (R01868, EC 1.3.5.2). Catalysed by dihydroorotate dehydrogenase: C7N77_14080.
Step 5: Orotate + 5-Phospho-alpha-D-ribose 1-diphosphate <=> Orotidine 5'-phosphate. Orotidine 5'-phosphate + Diphosphate <=> Orotate + 5-Phospho-alpha-D-ribose 1-diphosphate (R01870, EC 2.4.2.10). Catalysed by orotate phosphoribosyltransferase: C7N77_04845.
Step 6: Orotidine 5'-phosphate <=> UMP. Orotidine 5'-phosphate <=> UMP + CO2 (R00965, EC 4.1.1.23). Catalysed by orotidine-5'-phosphate decarboxylase: C7N77_12990.

Glyoxylate cycle (module M00012, complete in this genome)
Step 1: Acetyl-CoA + Oxaloacetate <=> Citrate. Reaction R00351 (gltA, C7N77_12235), as in step 1 of module M00009.
Step 2: Citrate <=> cis-Aconitate. Reaction R01325 (acnB), as in step 2 of module M00009.
Step 3: cis-Aconitate <=> Isocitrate. Reaction R01900 (acnB), as in step 2 of module M00009.
Step 4: Isocitrate <=> Glyoxylate. Isocitrate <=> Succinate + Glyoxylate (R00479, EC 4.1.3.1). Catalysed by isocitrate/methylisocitrate lyase: C7N77_11340.
Step 5: Acetyl-CoA + Glyoxylate <=> (S)-Malate. (S)-Malate + CoA <=> Acetyl-CoA + H2O + Glyoxylate (R00472, EC 2.3.3.9). Catalysed by malate synthase: C7N77_11345.
Step 6: (S)-Malate <=> Oxaloacetate. Reaction R00342 (C7N77_01225), as in step 10 of module M00009.

Pyrimidine deoxyribonucleotide biosynthesis, UDP => dTTP (module M00938, complete in this genome)
Step 1: UDP <=> dUDP. Reaction R02018 (C7N77_07905, C7N77_13835, C7N77_13830), as in step 7 of module M00053.
Step 2: dUDP <=> dUTP. Reaction R02331 (C7N77_12710), as in step 8 of module M00053.
Step 3: dUTP <=> dUMP. dUTP + H2O <=> dUMP + Diphosphate (R02100, EC 3.6.1.23). Catalysed by dUTP diphosphatase: C7N77_04765.
Step 4: dUMP <=> dTMP. dUMP + 5,10-Methylenetetrahydrofolate <=> Dihydrofolate + dTMP (R02101, EC 2.1.1.45). Catalysed by thymidylate synthase: C7N77_01145.
Step 5: dTMP <=> dTDP. ATP + dTMP <=> ADP + dTDP (R02094, EC 2.7.4.9). Catalysed by dTMP kinase: C7N77_14225.
Step 6: dTDP <=> dTTP. ATP + dTDP <=> ADP + dTTP (R02093, EC 2.7.4.6). Catalysed by nucleoside-diphosphate kinase: C7N77_12710.

Ornithine biosynthesis, glutamate => ornithine (module M00028, complete in this genome)
Step 1: L-Glutamate <=> N-Acetyl-L-glutamate. Acetyl-CoA + L-Glutamate <=> CoA + N-Acetyl-L-glutamate (R00259, EC 2.3.1.1). Catalysed by amino-acid N-acetyltransferase: C7N77_16425.
Step 2: N-Acetyl-L-glutamate <=> N-Acetyl-L-glutamate 5-phosphate. ATP + N-Acetyl-L-glutamate <=> ADP + N-Acetyl-L-glutamate 5-phosphate (R02649, EC 2.7.2.8). Catalysed by acetylglutamate kinase: argB (C7N77_07165).
Step 3: N-Acetyl-L-glutamate 5-phosphate <=> N-Acetyl-L-glutamate 5-semialdehyde. N-Acetyl-L-glutamate 5-semialdehyde + Orthophosphate + NADP+ <=> N-Acetyl-L-glutamate 5-phosphate + NADPH + H+ (R03443, EC 1.2.1.38). Catalysed by N-acetyl-gamma-glutamyl-phosphate reductase: C7N77_07160.
Step 4: N-Acetyl-L-glutamate 5-semialdehyde <=> N-Acetylornithine. N-Acetylornithine + 2-Oxoglutarate <=> N-Acetyl-L-glutamate 5-semialdehyde + L-Glutamate (R02283, EC 2.6.1.11). Catalysed by acetylornithine/N-succinyldiaminopimelate aminotransferase: C7N77_19275.
Step 5: N-Acetylornithine <=> L-Ornithine. N-Acetylornithine + H2O <=> Acetate + L-Ornithine (R00669, EC 3.5.1.16). Catalysed by acetylornithine deacetylase: C7N77_07155.

Guanine ribonucleotide biosynthesis, IMP => GDP,GTP (module M00050, complete in this genome)
Step 1: IMP <=> Xanthosine 5'-phosphate. IMP + NAD+ + H2O <=> Xanthosine 5'-phosphate + NADH + H+ (R01130, EC 1.1.1.205). Catalysed by IMP dehydrogenase: C7N77_15395.
Step 2: Xanthosine 5'-phosphate <=> GMP. ATP + Xanthosine 5'-phosphate + Ammonia <=> AMP + Diphosphate + GMP (R01230, EC 6.3.5.2). Catalysed by GMP synthase (glutamine-hydrolysing): C7N77_15390. Alternatively: ATP + Xanthosine 5'-phosphate + L-Glutamine + H2O <=> AMP + Diphosphate + GMP + L-Glutamate (R01231, EC 6.3.5.2). Catalysed by GMP synthase (glutamine-hydrolysing): C7N77_15390.
Step 3: GMP <=> GDP. ATP + GMP <=> ADP + GDP (R00332, EC 2.7.4.8). Catalysed by guanylate kinase: C7N77_03930.
Step 4: GDP <=> GTP. ATP + GDP <=> ADP + GTP (R00330, EC 2.7.4.6). Catalysed by nucleoside-diphosphate kinase: C7N77_12710.

Pyrimidine ribonucleotide biosynthesis, UMP => UDP/UTP,CDP/CTP (module M00052, complete in this genome)
Step 1: UMP <=> UDP. ATP + UMP <=> ADP + UDP (R00158, EC 2.7.4.22). Catalysed by uridylate kinase: C7N77_09250.
Step 2: UDP <=> UTP. ATP + UDP <=> ADP + UTP (R00156, EC 2.7.4.6). Catalysed by nucleoside-diphosphate kinase: C7N77_12710.
Step 3: UTP <=> CTP. ATP + UTP + Ammonia <=> ADP + Orthophosphate + CTP (R00571, EC 6.3.4.2). Catalysed by CTP synthase: pyrG (C7N77_07485). Alternatively: ATP + UTP + L-Glutamine + H2O <=> ADP + Orthophosphate + CTP + L-Glutamate (R00573, EC 6.3.4.2). Catalysed by CTP synthase: pyrG.
Step 4: CTP <=> CDP. ATP + CDP <=> ADP + CTP (R00570, EC 2.7.4.6). Catalysed by nucleoside-diphosphate kinase: C7N77_12710.

ADP-LDmanHep biosynthesis, sedoheptulose-7P => ADP-LDmanHep (module M00064, complete in this genome)
Step 1: Sedoheptulose 7-phosphate <=> D-glycero-beta-D-manno-Heptose 7-phosphate (R05645, EC 5.3.1.28). Catalysed by D-sedoheptulose 7-phosphate isomerase: gmhA (C7N77_17975).
Step 2: D-glycero-beta-D-manno-Heptose 7-phosphate <=> D-glycero-beta-D-manno-Heptose 1,7-bisphosphate. ATP + D-glycero-beta-D-manno-Heptose 7-phosphate <=> ADP + D-glycero-beta-D-manno-Heptose 1,7-bisphosphate (R05646, EC 2.7.1.167). Catalysed by D-beta-D-heptose 7-phosphate kinase / D-beta-D-heptose 1-phosphate adenosyltransferase: C7N77_01910.
Step 3: D-glycero-beta-D-manno-Heptose 1,7-bisphosphate <=> D-glycero-beta-D-manno-Heptose 1-phosphate. D-glycero-beta-D-manno-Heptose 1,7-bisphosphate + H2O <=> D-glycero-beta-D-manno-Heptose 1-phosphate + Orthophosphate (R05647, EC 3.1.3.82). Catalysed by D-glycero-D-manno-heptose 1,7-bisphosphate phosphatase: C7N77_05670.
Step 4: D-glycero-beta-D-manno-Heptose 1-phosphate <=> ADP-D-glycero-beta-D-manno-heptose. ATP + D-glycero-beta-D-manno-Heptose 1-phosphate <=> Diphosphate + ADP-D-glycero-beta-D-manno-heptose (R05644, EC 2.7.7.70). Catalysed by D-beta-D-heptose 7-phosphate kinase / D-beta-D-heptose 1-phosphate adenosyltransferase: C7N77_01910.
Step 5: ADP-D-glycero-beta-D-manno-heptose <=> ADP-L-glycero-beta-D-manno-heptose (R05176, EC 5.1.3.20). Catalysed by ADP-L-glycero-D-manno-heptose 6-epimerase: C7N77_03720.

Tyrosine degradation, tyrosine => homogentisate (module M00044, complete in this genome)
Step 1: L-Tyrosine <=> 3-(4-Hydroxyphenyl)pyruvate. L-Tyrosine + 2-Oxoglutarate <=> 3-(4-Hydroxyphenyl)pyruvate + L-Glutamate (R00734, EC 2.6.1.1, 2.6.1.57, 2.6.1.9). Catalysed by aspartate aminotransferase: C7N77_11520; histidinol-phosphate aminotransferase: C7N77_14510; aromatic-amino-acid transaminase: C7N77_00770.
Step 2: 3-(4-Hydroxyphenyl)pyruvate <=> Homogentisate. 3-(4-Hydroxyphenyl)pyruvate + Oxygen <=> Homogentisate + CO2 (R02521, EC 1.13.11.27). Catalysed by 4-hydroxyphenylpyruvate dioxygenase: hppD (C7N77_12340).
Step 3: Homogentisate <=> 4-Maleylacetoacetate. Homogentisate + Oxygen <=> 4-Maleylacetoacetate (R02519, EC 1.13.11.5). Catalysed by homogentisate 1,2-dioxygenase: C7N77_12345.
Step 4: 4-Maleylacetoacetate <=> 4-Fumarylacetoacetate (R03181, EC 5.2.1.2). Catalysed by maleylacetoacetate isomerase: maiA (C7N77_12355).
Step 5: 4-Fumarylacetoacetate <=> Acetoacetate + Fumarate. Acetoacetate + Fumarate <=> 4-Fumarylacetoacetate + H2O (R01364, EC 3.7.1.2). Catalysed by fumarylacetoacetate (FAA) hydrolase: C7N77_12350.

NAD biosynthesis, aspartate => quinolinate => NAD (module M00115, complete in this genome)
Step 1: L-Aspartate <=> Iminoaspartate. L-Aspartate + Oxygen <=> Iminoaspartate + Hydrogen peroxide (R00481, EC 1.4.3.16). Catalysed by L-aspartate oxidase: C7N77_07400.
Step 2: Iminoaspartate <=> Quinolinate. Quinolinate + 2 H2O + Orthophosphate <=> Iminoaspartate + Glycerone phosphate (R04292, EC 2.5.1.72). Catalysed by quinolinate synthase: C7N77_00490.
Step 3: Quinolinate <=> Nicotinate D-ribonucleotide. Nicotinate D-ribonucleotide + Diphosphate + CO2 <=> Quinolinate + 5-Phospho-alpha-D-ribose 1-diphosphate (R03348, EC 2.4.2.19). Catalysed by nicotinate-nucleotide pyrophosphorylase (carboxylating): C7N77_06415.
Step 4: Nicotinate D-ribonucleotide <=> Deamino-NAD+. ATP + Nicotinate D-ribonucleotide <=> Diphosphate + Deamino-NAD+ (R03005, EC 2.7.7.18). Catalysed by nicotinate-nucleotide adenylyltransferase: C7N77_19625.
Step 5: Deamino-NAD+ <=> NAD+. ATP + Deamino-NAD+ + L-Glutamine + H2O <=> AMP + Diphosphate + NAD+ + L-Glutamate (R00257, EC 6.3.5.1). Catalysed by NAD+ synthase (glutamine-hydrolysing): C7N77_01050.

Pentose phosphate pathway, non-oxidative phase, fructose-6P => ribose-5P (module M00007, complete in this genome)
Step 1: D-Fructose 6-phosphate + D-Glyceraldehyde 3-phosphate <=> D-Erythrose 4-phosphate + D-Xylulose 5-phosphate (R01067, EC 2.2.1.1). Catalysed by transketolase: tkt (C7N77_19015).
Step 2: D-Erythrose 4-phosphate + D-Fructose 6-phosphate <=> Sedoheptulose 7-phosphate + D-Glyceraldehyde 3-phosphate. Sedoheptulose 7-phosphate + D-Glyceraldehyde 3-phosphate <=> D-Erythrose 4-phosphate + D-Fructose 6-phosphate (R08575, EC 2.2.1.2). Catalysed by transaldolase: tal (C7N77_19075).
Step 3: Sedoheptulose 7-phosphate + D-Glyceraldehyde 3-phosphate <=> D-Ribose 5-phosphate + D-Xylulose 5-phosphate (R01641, EC 2.2.1.1). Catalysed by transketolase: tkt.
Step 4: D-Xylulose 5-phosphate <=> D-Ribulose 5-phosphate. D-Ribulose 5-phosphate <=> D-Xylulose 5-phosphate (R01529, EC 5.1.3.1). Catalysed by ribulose-phosphate 3-epimerase: C7N77_19300.
Step 5: D-Ribulose 5-phosphate <=> D-Ribose 5-phosphate. D-Ribose 5-phosphate <=> D-Ribulose 5-phosphate (R01056, EC 5.3.1.6). Catalysed by ribose 5-phosphate isomerase A: C7N77_11885.

Coenzyme A biosynthesis, pantothenate => CoA (module M00120, complete in this genome)
Step 1: Pantothenate <=> D-4'-Phosphopantothenate. ATP + Pantothenate <=> ADP + D-4'-Phosphopantothenate (R03018, EC 2.7.1.33). Catalysed by type I pantothenate kinase: C7N77_05560.
Step 2: D-4'-Phosphopantothenate <=> (R)-4'-Phosphopantothenoyl-L-cysteine. CTP + D-4'-Phosphopantothenate + L-Cysteine <=> CMP + Diphosphate + (R)-4'-Phosphopantothenoyl-L-cysteine (R04231, EC 6.3.2.5). Catalysed by phosphopantothenoylcysteine decarboxylase / phosphopantothenate---cysteine ligase: coaBC (C7N77_04770).
Step 3: (R)-4'-Phosphopantothenoyl-L-cysteine <=> Pantetheine 4'-phosphate. (R)-4'-Phosphopantothenoyl-L-cysteine <=> Pantetheine 4'-phosphate + CO2 (R03269, EC 4.1.1.36). Catalysed by phosphopantothenoylcysteine decarboxylase / phosphopantothenate---cysteine ligase: coaBC.
Step 4: Pantetheine 4'-phosphate <=> Dephospho-CoA. ATP + Pantetheine 4'-phosphate <=> Diphosphate + Dephospho-CoA (R03035, EC 2.7.7.3). Catalysed by pantetheine-phosphate adenylyltransferase: C7N77_04805.
Step 5: Dephospho-CoA <=> CoA. ATP + Dephospho-CoA <=> ADP + CoA (R00130, EC 2.7.1.24). Catalysed by dephospho-CoA kinase: C7N77_06385.

Biotin biosynthesis, pimeloyl-ACP/CoA => biotin (module M00123, complete in this genome)
Step 1: Pimeloyl-[acyl-carrier protein] <=> 8-Amino-7-oxononanoate. Pimeloyl-[acyl-carrier protein] + L-Alanine <=> 8-Amino-7-oxononanoate + Acyl-carrier protein + CO2 (R10124, EC 2.3.1.47). Catalysed by 8-amino-7-oxononanoate synthase: bioF (C7N77_18395).
Step 2: New starting compound: Pimeloyl-CoA <=> 8-Amino-7-oxononanoate. Pimeloyl-CoA + L-Alanine <=> 8-Amino-7-oxononanoate + CoA + CO2 (R03210, EC 2.3.1.47). Catalysed by 8-amino-7-oxononanoate synthase: bioF.
Step 3: 8-Amino-7-oxononanoate <=> 7,8-Diaminononanoate. S-Adenosyl-L-methionine + 8-Amino-7-oxononanoate <=> S-Adenosyl-4-methylthio-2-oxobutanoate + 7,8-Diaminononanoate (R03231, EC 2.6.1.62). Catalysed by adenosylmethionine---8-amino-7-oxononanoate aminotransferase: C7N77_18405.
Step 4: 7,8-Diaminononanoate <=> Dethiobiotin. ATP + 7,8-Diaminononanoate + CO2 <=> ADP + Orthophosphate + Dethiobiotin (R03182, EC 6.3.3.3). Catalysed by dethiobiotin synthetase: bioD (C7N77_18385).
Step 5: Dethiobiotin <=> Biotin. Dethiobiotin + Sulfur donor + 2 S-Adenosyl-L-methionine + 2 e- + 2 H+ <=> Biotin + 2 L-Methionine + 2 5'-Deoxyadenosine (R01078, EC 2.8.1.6). Catalysed by biotin synthase: bioB (C7N77_18400).

Molybdenum cofactor biosynthesis, GTP => molybdenum cofactor (module M00880, complete in this genome)
Step 1: GTP <=> (8S)-3',8-Cyclo-7,8-dihydroguanosine 5'-triphosphate. GTP + S-Adenosyl-L-methionine + Reduced acceptor <=> (8S)-3',8-Cyclo-7,8-dihydroguanosine 5'-triphosphate + 5'-Deoxyadenosine + L-Methionine + Acceptor (R09394, EC 4.1.99.22). Catalysed by GTP 3',8-cyclase: C7N77_17925.
Step 2: (8S)-3',8-Cyclo-7,8-dihydroguanosine 5'-triphosphate <=> Precursor Z. (8S)-3',8-Cyclo-7,8-dihydroguanosine 5'-triphosphate + H2O <=> Precursor Z + Diphosphate (R11372, EC 4.6.1.17). Catalysed by cyclic pyranopterin monophosphate synthase: moaC (C7N77_17880).
Step 3: Precursor Z <=> Molybdopterin. Precursor Z + 2 Thiocarboxy-[sulfur-carrier protein] <=> Molybdopterin + 2 Sulfur-carrier protein (R09395, EC 2.8.1.12). Catalysed by molybdopterin synthase catalytic subunit: C7N77_17870.
Step 4: Molybdopterin <=> Adenylated molybdopterin. ATP + Molybdopterin <=> Diphosphate + Adenylated molybdopterin (R09726, EC 2.7.7.75). Catalysed by molybdopterin adenylyltransferase: moaB (C7N77_17885); molybdopterin adenylyltransferase: C7N77_20205.
Step 5: Adenylated molybdopterin <=> Molybdoenzyme molybdenum cofactor. Adenylated molybdopterin + Molybdate <=> Molybdoenzyme molybdenum cofactor + AMP + H2O (R09735, EC 2.10.1.1). Catalysed by molybdopterin molybdotransferase: C7N77_17840.

GABA (gamma-Aminobutyrate) shunt (module M00027, complete in this genome)
Step 1: L-Glutamate <=> 4-Aminobutanoate. L-Glutamate <=> 4-Aminobutanoate + CO2 (R00261, EC 4.1.1.15). Catalysed by glutamate decarboxylase: C7N77_00070.
Step 2: 4-Aminobutanoate <=> Succinate semialdehyde. 4-Aminobutanoate + 2-Oxoglutarate <=> Succinate semialdehyde + L-Glutamate (R01648, EC 2.6.1.19). Catalysed by 4-aminobutyrate aminotransferase / (S)-3-amino-2-methylpropionate transaminase / 5-aminovalerate transaminase: gabT (C7N77_10030).
Step 3: Succinate semialdehyde <=> Succinate. Succinate semialdehyde + NAD+ + H2O <=> Succinate + NADH + H+ (R00713, EC 1.2.1.16). Catalysed by succinate-semialdehyde dehydrogenase / glutarate-semialdehyde dehydrogenase: C7N77_10035. Alternatively: Succinate semialdehyde + NADP+ + H2O <=> Succinate + NADPH + H+ (R00714, EC 1.2.1.16, 1.2.1.79). Catalysed by succinate-semialdehyde dehydrogenase / glutarate-semialdehyde dehydrogenase: C7N77_10035.

Adenine ribonucleotide biosynthesis, IMP => ADP,ATP (module M00049, complete in this genome)
Step 1: IMP <=> N6-(1,2-Dicarboxyethyl)-AMP. GTP + IMP + L-Aspartate <=> GDP + Orthophosphate + N6-(1,2-Dicarboxyethyl)-AMP (R01135, EC 6.3.4.4). Catalysed by adenylosuccinate synthase: C7N77_18960.
Step 2: N6-(1,2-Dicarboxyethyl)-AMP <=> AMP. N6-(1,2-Dicarboxyethyl)-AMP <=> Fumarate + AMP (R01083, EC 4.3.2.2). Catalysed by adenylosuccinate lyase: C7N77_10370.
Step 3: AMP <=> ADP. ATP + AMP <=> 2 ADP (R00127, EC 2.7.4.3). Catalysed by adenylate kinase: C7N77_16155.
Step 4: ADP <=> ATP. ATP + NDP <=> ADP + Nucleoside triphosphate (R00331, EC 2.7.4.6). Catalysed by nucleoside-diphosphate kinase: C7N77_12710.

CMP-KDO biosynthesis, ribulose-5P => CMP-KDO (module M00063, complete in this genome)
Step 1: D-Ribulose 5-phosphate <=> D-Arabinose 5-phosphate. D-Arabinose 5-phosphate <=> D-Ribulose 5-phosphate (R01530, EC 5.3.1.13). Catalysed by arabinose-5-phosphate isomerase: C7N77_06105.
Step 2: D-Arabinose 5-phosphate <=> 3-Deoxy-D-manno-octulosonate 8-phosphate. 3-Deoxy-D-manno-octulosonate 8-phosphate + Orthophosphate <=> Phosphoenolpyruvate + D-Arabinose 5-phosphate + H2O (R03254, EC 2.5.1.55). Catalysed by 2-dehydro-3-deoxyphosphooctonate aldolase (KDO 8-P synthase): C7N77_19105.
Step 3: 3-Deoxy-D-manno-octulosonate 8-phosphate <=> 3-Deoxy-D-manno-octulosonate. 3-Deoxy-D-manno-octulosonate 8-phosphate + H2O <=> 3-Deoxy-D-manno-octulosonate + Orthophosphate (R03350, EC 3.1.3.45). Catalysed by 3-deoxy-D-manno-octulosonate 8-phosphate phosphatase (KDO 8-P phosphatase): kdsC (C7N77_06110).
Step 4: 3-Deoxy-D-manno-octulosonate <=> CMP-3-deoxy-D-manno-octulosonate. CTP + 3-Deoxy-D-manno-octulosonate <=> Diphosphate + CMP-3-deoxy-D-manno-octulosonate (R03351, EC 2.7.7.38). Catalysed by 3-deoxy-manno-octulosonate cytidylyltransferase (CMP-KDO synthetase): C7N77_11560.

C1-unit interconversion, prokaryotes (module M00140, complete in this genome)
Step 1: Tetrahydrofolate <=> 5,10-Methylenetetrahydrofolate. 5,10-Methylenetetrahydrofolate + Glycine + H2O <=> Tetrahydrofolate + L-Serine (R00945, EC 2.1.2.1). Catalysed by glycine hydroxymethyltransferase: glyA (C7N77_19985).
Step 2: 5,10-Methylenetetrahydrofolate <=> 5,10-Methenyltetrahydrofolate. 5,10-Methylenetetrahydrofolate + NADP+ <=> 5,10-Methenyltetrahydrofolate + NADPH (R01220, EC 1.5.1.5). Catalysed by methylenetetrahydrofolate dehydrogenase (NADP+) / methenyltetrahydrofolate cyclohydrolase: C7N77_13080.
Step 3: 5,10-Methenyltetrahydrofolate <=> 10-Formyltetrahydrofolate. 5,10-Methenyltetrahydrofolate + H2O <=> 10-Formyltetrahydrofolate + H+ (R01655, EC 3.5.4.9). Catalysed by methylenetetrahydrofolate dehydrogenase (NADP+) / methenyltetrahydrofolate cyclohydrolase: C7N77_13080.
Step 4: 10-Formyltetrahydrofolate <=> Tetrahydrofolate. Tetrahydrofolate + Formate + ATP <=> ADP + Orthophosphate + 10-Formyltetrahydrofolate (R00943, EC 6.3.4.3). Catalysed by formate--tetrahydrofolate ligase: C7N77_17825.

Histidine degradation, histidine => N-formiminoglutamate => glutamate (module M00045, complete in this genome)
Step 1: L-Histidine <=> Urocanate. L-Histidine <=> Urocanate + Ammonia (R01168, EC 4.3.1.3). Catalysed by histidine ammonia-lyase: hutH (C7N77_02640).
Step 2: Urocanate <=> 4-Imidazolone-5-propanoate. 4-Imidazolone-5-propanoate <=> Urocanate + H2O (R02914, EC 4.2.1.49). Catalysed by urocanate hydratase: C7N77_02645.
Step 3: 4-Imidazolone-5-propanoate <=> N-Formimino-L-glutamate. 4-Imidazolone-5-propanoate + H2O <=> N-Formimino-L-glutamate (R02288, EC 3.5.2.7). Catalysed by imidazolonepropionase: C7N77_02655.
Step 4: N-Formimino-L-glutamate <=> N-Formyl-L-glutamate. Reaction R02286. No gene is listed for this step.
Step 5: N-Formyl-L-glutamate <=> L-Glutamate. Reaction R00525. No gene is listed for this step.
  Alternative to steps 4-5: N-Formimino-L-glutamate <=> L-Glutamate. N-Formimino-L-glutamate + H2O <=> L-Glutamate + Formamide (R02285, EC 3.5.3.8). Catalysed by formiminoglutamase: C7N77_02650.

Assimilatory sulfate reduction, sulfate => H2S (module M00176, complete in this genome)
Step 1: Sulfate <=> Adenylyl sulfate. ATP + Sulfate <=> Diphosphate + Adenylyl sulfate (R00529, EC 2.7.7.4). Catalysed by sulfate adenylyltransferase subunit 1: C7N77_07660; sulfate adenylyltransferase subunit 2: C7N77_07655.
Step 2: Adenylyl sulfate <=> 3'-Phosphoadenylyl sulfate. ATP + Adenylyl sulfate <=> ADP + 3'-Phosphoadenylyl sulfate (R00509, EC 2.7.1.25). Catalysed by adenylylsulfate kinase: cysC (C7N77_07670).
Step 3: 3'-Phosphoadenylyl sulfate <=> Sulfite. Thioredoxin + 3'-Phosphoadenylyl sulfate <=> Thioredoxin disulfide + Sulfite + Adenosine 3',5'-bisphosphate (R02021, EC 1.8.4.8). Catalysed by phosphoadenosine phosphosulfate reductase: C7N77_20165.
Step 4: Sulfite <=> Hydrogen sulfide. Hydrogen sulfide + 3 NADP+ + 3 H2O <=> Sulfite + 3 NADPH + 3 H+ (R00858, EC 1.8.1.2). Catalysed by sulfite reductase (NADPH) flavoprotein alpha-component: C7N77_20155; sulfite reductase (NADPH) hemoprotein beta-component: C7N77_20160.

UDP-Glc biosynthesis, Glc => UDP-Glc (module M00549, complete in this genome)
Step 1: alpha-D-Glucose <=> alpha-D-Glucose 6-phosphate. Reaction R01786 (C7N77_10980), as in step 1 of module M00001. Alternatively: Reaction R02189 (C7N77_08140), as in step 1 of module M00001.
Step 2: alpha-D-Glucose 6-phosphate <=> D-Glucose 1-phosphate. D-Glucose 1-phosphate <=> alpha-D-Glucose 6-phosphate (R00959, EC 5.4.2.2). Catalysed by phosphoglucomutase: C7N77_18145.
Step 3: D-Glucose 1-phosphate <=> UDP-glucose. UTP + D-Glucose 1-phosphate <=> Diphosphate + UDP-glucose (R00289, EC 2.7.7.9). Catalysed by UTP--glucose-1-phosphate uridylyltransferase: galU (C7N77_00095).

Glycine cleavage system (module M00621, complete in this genome)
Step 1: Glycine + Lipoylprotein <=> [Protein]-S8-aminomethyldihydrolipoyllysine + CO2 (R03425, EC 1.4.4.2). Catalysed by glycine cleavage system P protein (glycine dehydrogenase): C7N77_12560.
Step 2: [Protein]-S8-aminomethyldihydrolipoyllysine + Tetrahydrofolate <=> Dihydrolipoylprotein + 5,10-Methylenetetrahydrofolate + Ammonia (R04125, EC 2.1.2.10). Catalysed by glycine cleavage system T protein (aminomethyltransferase): gcvT (C7N77_12550).
Step 3: Dihydrolipoylprotein <=> Lipoylprotein. Dihydrolipoylprotein + NAD+ <=> Lipoylprotein + NADH + H+ (R03815, EC 1.8.1.4). Catalysed by dihydrolipoyl dehydrogenase: lpdA.
Step 4: From the substrate of step 2: Glycine + Tetrahydrofolate <=> Ammonia + 5,10-Methylenetetrahydrofolate. Glycine + Tetrahydrofolate + NAD+ <=> 5,10-Methylenetetrahydrofolate + Ammonia + CO2 + NADH + H+ (R01221, EC 1.4.1.27). Catalysed by glycine cleavage system P protein (glycine dehydrogenase): C7N77_12560; dihydrolipoyl dehydrogenase: lpdA; glycine cleavage system T protein (aminomethyltransferase): gcvT; glycine cleavage system H protein: gcvH (C7N77_12555).

Galactose degradation, Leloir pathway, galactose => alpha-D-glucose-1P (module M00632, complete in this genome)
Step 1: D-Galactose <=> alpha-D-Galactose (R10619, EC 5.1.3.3). Catalysed by aldose 1-epimerase: galM (C7N77_05240), C7N77_10445.
Step 2: alpha-D-Galactose <=> alpha-D-Galactose 1-phosphate. ATP + alpha-D-Galactose <=> ADP + alpha-D-Galactose 1-phosphate (R01092, EC 2.7.1.6). Catalysed by galactokinase: C7N77_05245.
Step 3: alpha-D-Galactose 1-phosphate + UDP-glucose <=> UDP-alpha-D-galactose + D-Glucose 1-phosphate. UDP-glucose + alpha-D-Galactose 1-phosphate <=> D-Glucose 1-phosphate + UDP-alpha-D-galactose (R00955, EC 2.7.7.12). Catalysed by UDPglucose--hexose-1-phosphate uridylyltransferase: C7N77_05250.
Step 4: UDP-alpha-D-galactose <=> UDP-glucose. UDP-glucose <=> UDP-alpha-D-galactose (R00291, EC 5.1.3.2). Catalysed by UDP-glucose 4-epimerase: galE (C7N77_05255), galE (C7N77_08900).

Dissimilatory nitrate reduction, nitrate => ammonia (module M00530, complete in this genome)
Step 1: Nitrate <=> Nitrite. Nitrite + Acceptor + H2O <=> Nitrate + Reduced acceptor (R00798, EC 1.7.99.-). Catalysed by assimilatory nitrate reductase catalytic subunit: C7N77_20275; nitrate reductase (cytochrome): C7N77_17910; nitrate reductase (cytochrome), electron transfer subunit: C7N77_17895. Alternatively: 2 Ferrocytochrome + Nitrate <=> 2 Ferricytochrome + Nitrite + H2O (R03071, EC 1.9.6.1). Catalysed by nitrate reductase (cytochrome): C7N77_17910.
Step 2: Nitrite <=> Ammonia. Ammonia + 3 NAD+ + 2 H2O <=> Nitrite + 3 NADH + 3 H+ (R00787, EC 1.7.1.15). Catalysed by nitrite reductase (NADH) large subunit: C7N77_05155, C7N77_20245; nitrite reductase (NADH) small subunit: nirD (C7N77_05150), nirD (C7N77_20240). Alternatively: Ammonia + 2 H2O + 6 Ferricytochrome c <=> Nitrite + 6 Ferrocytochrome c + 6 H+ (R05712, EC 1.7.2.2). Catalysed by nitrite reductase (cytochrome c-552): nrfA (C7N77_13215).

Leucine biosynthesis, 2-oxoisovalerate => 2-oxoisocaproate (module M00432, complete in this genome)
Step 1: 3-Methyl-2-oxobutanoic acid + Acetyl-CoA <=> alpha-Isopropylmalate. alpha-Isopropylmalate + CoA <=> Acetyl-CoA + 3-Methyl-2-oxobutanoic acid + H2O (R01213, EC 2.3.3.13). Catalysed by 2-isopropylmalate synthase: C7N77_07965, leuA (C7N77_11915).
Step 2: alpha-Isopropylmalate => (2R,3S)-3-Isopropylmalate. alpha-Isopropylmalate <=> 2-Isopropylmaleate + H2O (R03968, EC 4.2.1.33). Catalysed by 3-isopropylmalate/(R)-2-methylmalate dehydratase large subunit: leuC (C7N77_07955); 3-isopropylmalate/(R)-2-methylmalate dehydratase small subunit: leuD (C7N77_07950). Then: (2R,3S)-3-Isopropylmalate <=> 2-Isopropylmaleate + H2O (R04001, EC 4.2.1.33). Catalysed by 3-isopropylmalate/(R)-2-methylmalate dehydratase large subunit: leuC; 3-isopropylmalate/(R)-2-methylmalate dehydratase small subunit: leuD.
Step 3: (2R,3S)-3-Isopropylmalate <=> 4-Methyl-2-oxopentanoate. (2R,3S)-3-Isopropylmalate + NAD+ <=> (2S)-2-Isopropyl-3-oxosuccinate + NADH + H+ (R04426, EC 1.1.1.85). Catalysed by 3-isopropylmalate dehydrogenase: leuB (C7N77_07960). Then: 4-Methyl-2-oxopentanoate + CO2 <=> (2S)-2-Isopropyl-3-oxosuccinate (R01652). Non-enzymatic.

Fatty acid biosynthesis, initiation (module M00082, complete in this genome)
Step 1: Acetyl-CoA <=> Malonyl-CoA. ATP + Acetyl-CoA + HCO3- <=> ADP + Orthophosphate + Malonyl-CoA (R00742, EC 6.4.1.2). Catalysed by acetyl-CoA carboxylase, biotin carboxylase subunit: accC (C7N77_20050); acetyl-CoA carboxylase carboxyl transferase subunit alpha: C7N77_09320; acetyl-CoA carboxylase carboxyl transferase subunit beta: C7N77_12135; acetyl-CoA carboxylase biotin carboxyl carrier protein: C7N77_20045.
Step 2: Malonyl-CoA <=> Malonyl-[acyl-carrier protein]. Malonyl-CoA + Acyl-carrier protein <=> CoA + Malonyl-[acyl-carrier protein] (R01626, EC 2.3.1.39). Catalysed by [acyl-carrier-protein] S-malonyltransferase: fabD (C7N77_14255).
Step 3: From the substrate of step 1: Acetyl-CoA <=> Acetyl-[acyl-carrier protein]. Reaction R01624. No gene is listed for this step.
Step 4: Acetyl-[acyl-carrier protein] + Malonyl-[acyl-carrier protein] <=> Acetoacetyl-[acp]. Reaction R04355 (C7N77_15760, fabF), as in step 1 of module M00083.
  Alternative to steps 3-4: Acetyl-CoA + Malonyl-[acyl-carrier protein] <=> Acetoacetyl-[acp]. Acetyl-CoA + Malonyl-[acyl-carrier protein] <=> Acetoacetyl-[acp] + CoA + CO2 (R10707, EC 2.3.1.180). Catalysed by 3-oxoacyl-[acyl-carrier-protein] synthase III: C7N77_08615, C7N77_14260.

Pyruvate oxidation, pyruvate => acetyl-CoA (module M00307, complete in this genome)
Step 1: Pyruvate + Thiamin diphosphate => 2-(alpha-Hydroxyethyl)thiamine diphosphate. Pyruvate + Thiamin diphosphate <=> 2-(alpha-Hydroxyethyl)thiamine diphosphate + CO2 (R00014, EC 1.2.4.1, 2.2.1.6). Catalysed by pyruvate dehydrogenase E1 component: aceE (C7N77_06435); acetolactate synthase I/II/III large subunit: C7N77_04925, C7N77_07990; acetolactate synthase I/III small subunit: C7N77_08000; acetolactate synthase II small subunit: C7N77_04930.
